ICLAU Benito-Vaquerizo (cobra) (asuazos/Tesis_DIB), a genome-scale metabolic model of an organism or community that the file does not name: subsystems with one or two reactions
The model file names no subsystems; reactions are grouped by the subsystem or pathway that their identifiers have in BiGG, VMH, KEGG or MetaCyc, so a group may be only a fragment of its pathway.

(aminomethyl)phosphonate degradation
- H2O + diphosphate(4-) -> 2 H+ + 2 Phosphate in the cytosol_auto. Pyrophosphate phosphohydrolase (EC 3.6.1.1), encoded by CAETHG_RS15405.

Phenylalanine metabolism
- H+ + NADH + Acetyl-CoA <-> CoA + NAD+ + Acetaldehyde in the cytosol_auto. acetaldehyde:NAD+ oxidoreductase (CoA-acetylating) (EC 1.2.1.10), encoded by CAETHG_RS16140 or CAETHG_RS08865 or CAETHG_RS08810 or CAETHG_RS18400 or CAETHG_RS18395.
- 2-Oxoglutarate + L-Phenylalanine <-> L-Glutamate + Phenylpyruvate in the cytosol_auto. L-Phenylalanine:2-oxoglutarate aminotransferase (EC 2.6.1.1, 2.6.1.5, 2.6.1.57), encoded by CAETHG_RS12490 or CAETHG_RS16020.

Taurine and hypotaurine metabolism
- H+ + Phosphate + Acetyl-CoA <-> CoA + Acetylphosphate in the cytosol_auto. Acetyl-CoA:orthophosphate acetyltransferase (EC 2.3.1.8), encoded by CAETHG_RS16490.
- ADP + Acetylphosphate <-> Acetate + ATP + H+ in the cytosol_auto. ATP:acetate phosphotransferase (EC 2.7.2.1, 2.7.2.15), encoded by CAETHG_RS16495.

Fatty Acid Degradation
- 2 Acetyl-CoA <-> Acetoacetyl-CoA + CoA in the cytosol_auto. Acetyl-CoA:acetyl-CoA C-acetyltransferase (EC 2.3.1.9), encoded by CAETHG_RS02035.

D-Alanine metabolism
- L-Alanine <-> D-Alanine in the cytosol_auto. L-Alanine racemase (EC 5.1.1.1), encoded by CAETHG_RS05465.
- ATP + 2 D-Alanine -> ADP + H+ + Phosphate + Ala-Ala in the cytosol_auto. D-AlanineD-Alanine ligase (ADP-forming) (EC 6.3.2.4), encoded by CAETHG_RS05460.

Carbon fixation pathways in prokaryotes
- NAD+ + Succinate <-> Fumarate + H+ + NADH in the cytosol_auto. Succinate:(acceptor) oxidoreductase (EC 1.3.99.1), encoded by (CAETHG_RS01630 and CAETHG_RS01620) or CAETHG_RS14560 or CAETHG_RS04915.
- 5-Methyltetrahydrofolate + Corrinoid <-> Tetrahydrofolate + Methylcorrinoid in the cytosol_auto. 5-Methyltetrahydrofolate:Corrinoid Co-methyltransferase (EC 2.1.1.-, 2.1.1.258, 2.3.1.169), encoded by CAETHG_1620 or CAETHG_1621 or CAETHG_RS07800 or CAETHG_RS07805 or CAETHG_RS07810 or CAETHG_RS07815.

superpathway of chorismate metabolism
- GTP + H2O -> Formate + H+ + 7,8-Dihydroneopterin 3'-triphosphate in the cytosol_auto. GTP 7,8-8,9-dihydrolase (EC 3.5.4.16), encoded by CAETHG_RS13405.
- H+ + 1-4-Dihydroxy-2-naphthoate + Farnesylfarnesylgeraniol -> CO2 + diphosphate(4-) + 2-Demethylmenaquinol 8 in the cytosol_auto. 1,4-dihydroxy-2-naphthoate octaprenyltransferase (EC 2.5.1.74), no gene assigned.

Glutathione metabolism
- H2O + GSH <-> L-Glutamate + Gly-Cys in the cytosol_auto. glutathione hydralase (periplasmic) (EC 2.3.2.2, 3.4.19.13), encoded by CAETHG_RS19790.
- H2O + Gly-Cys <-> L-Cysteine + Glycine in the cytosol_auto. membrane alanyl aminopeptidase (EC 3.4.11.1, 3.4.11.2, 3.4.11.23), encoded by CAETHG_RS04585 or CAETHG_RS15660 or CAETHG_RS03545 or CAETHG_RS07155.

Sulfur metabolism
- 3 H+ + Sulfate + 2 Cytochrome c2+ -> H2O + Sulfite + 2 Cytochrome c3+ in the cytosol_auto. Sulfite:ferricytochrome-c oxidoreductase (EC 1.8.2.1), no gene assigned. Closed in the default model.
- 4 H+ + 3 NADPH + Sulfite -> 3 H2O + hydrogen sulfide + 3 NADP+ in the cytosol_auto. hydrogen-sulfide:NADP+ oxidoreductase (EC 1.8.1.2, 1.8.2.2), no gene assigned.

Glycerolipid metabolism
- Glycerol + NAD+ <-> Glycerone + H+ + NADH in the cytosol_auto. Glycerol:NAD+ oxidoreductase (EC 1.1.1.6), encoded by CAETHG_RS03495 or CAETHG_RS03870.
- Glycerol + NAD+ <-> H+ + NADH + D-Glyceraldehyde in the cytosol_auto. Glycerol:NAD+ oxidoreductase (EC 1.1.1.-, 1.1.1.1, 1.1.1.21), encoded by CAETHG_RS17700 or CAETHG_RS12040 or CAETHG_RS07215 or CAETHG_RS05150 or CAETHG_RS18400 or CAETHG_RS18395.

Carbon fixation in photosynthetic organisms
- D-fructose-6-phosphate + Glyceraldehyde3-phosphate <-> D-Xylulose5-phosphate + D-Erythrose4-phosphate in the cytosol_auto. D-Fructose 6-phosphate:D-glyceraldehyde-3-phosphate glycolaldehyde (EC 2.2.1.1), encoded by CAETHG_RS11925 or CAETHG_RS03090 or CAETHG_RS03095 or CAETHG_RS11920.
- Sedoheptulose 1,7-bisphosphate <-> Glycerone-phosphate + D-Erythrose4-phosphate in the cytosol_auto. Sedoheptulose 1,7-bisphosphate D-glyceraldehyde-3-phosphate-lyase (EC 4.1.2.-, 4.1.2.13), encoded by CAETHG_RS11740 or CAETHG_RS10700.

L-leucine degradation I
- CoA + NAD+ + 4MOP -> CO2 + NADH + Isovaleryl-CoA in the cytosol_auto. 4-Methyl-2-oxopentanoate:NAD+ oxidoreductase (EC 1.2.1.25), no gene assigned.

sedoheptulose bisphosphate bypass
- ATP + Sedoheptulose7-phosphate -> ADP + Sedoheptulose 1,7-bisphosphate in the cytosol_auto. ATP:Sedoheptulose 7-phosphate 1-phosphotransferase (EC 2.7.1.11), encoded by CAETHG_RS03075 or CAETHG_RS12015.

Benzoate degradation
- NADP+ + (S)-3-Hydroxybutyryl-CoA <-> Acetoacetyl-CoA + H+ + NADPH in the cytosol_auto. (S)-3-Hydroxybutanoyl-CoA:NADP+ oxidoreductase (EC 1.1.1.157), encoded by CAETHG_RS02000 or CAETHG_RS07695.
- H+ + 4-Carboxymuconolactone -> CO2 + 3-oxoadipate-enol-lactone in the cytosol_auto. 4-Carboxymuconolactone carboxy-lyase (EC 4.1.1.44), encoded by CAETHG_RS03005 or CAETHG_RS07260.

Synthesis and degradation of ketone bodies
- Acetoacetyl-CoA + H2O + Acetyl-CoA -> CoA + H+ + HMG-CoA in the cytosol_auto. (S)-3-Hydroxy-3-methylglutaryl-CoA acetoacetyl-CoA-lyase (EC 2.3.3.10, 4.1.3.5), encoded by CAETHG_RS17585.

L-lysine biosynthesis I
- Pyruvate + L-Aspartate4-semialdehyde -> 2 H2O + H+ + Dihydrodipicolinate in the cytosol_auto. L-Aspartate-4-semialdehyde hydro-lyase (adding pyruvate and (EC 4.2.1.52), no gene assigned.

Tropane, piperidine and pyridine alkaloid biosynthesis
- 2-Aminoadipate 6-semialdehyde -> H2O + H+ + delta1-Piperideine-6-L-carboxylate in the cytosol_auto. 2-Aminoadipate 6-semialdehyde (EC 1.4.1.18), no gene assigned.

beta-Alanine metabolism
- ATP + beta-Alanine + Pantoate -> AMP + diphosphate(4-) + PAN in the cytosol_auto. (R)-Pantoate:beta-alanine ligase (AMP-forming) (EC 6.3.2.1), no gene assigned.

Ascorbate and aldarate metabolism
- D-Glucarate -> H2O + 5-Dehydro-4-deoxy-D-glucarate in the cytosol_auto. D-Glucarate hydro-lyase (EC 4.2.1.40), encoded by CAETHG_RS03865.
- D-Glucarate -> H2O + 2-Dehydro-3-deoxy-D-glucarate in the cytosol_auto. D-glucarate hydro-lyase (EC 4.2.1.40), encoded by CAETHG_RS03865.

Biosynthesis of siderophore group nonribosomal peptides
- H2O + Isochorismate -> Pyruvate + 2,3-Dihydroxy-2,3-dihydrobenzoate in the cytosol_auto. Isochorismate pyruvate-hydrolase (EC 3.3.2.1), encoded by CAETHG_RS03300.
- Isochorismate -> Pyruvate + SALC in the cytosol_auto. rxn04454 (EC 4.2.99.21), encoded by CAETHG_RS05755 or CAETHG_RS03505.

L-isoleucine degradation I
- CoA + NAD+ + 3MOP -> CO2 + NADH + 2-Methylbutyryl-CoA in the cytosol_auto. (S)-3-methyl-2-oxopentanoate:NAD+ 2-oxidoreductase (EC 1.2.1.-, 1.2.1.25), no gene assigned.

Biotin metabolism
- S-Adenosyl-L-methionine + 8-Amino-7-oxononanoate <-> 7-8-Diaminononanoate + S-Adenosyl-4-methylthio-2-oxobutanoate in the cytosol_auto. S-Adenosyl-L-methionine:8-amino-7-oxononanoate aminotransferase (EC 2.6.1.62), encoded by CAETHG_RS07210.

Selenocompound metabolism
- ATP + H2O + Selenide <-> AMP + 2 H+ + Phosphate + Selenophosphate in the cytosol_auto. ATP:selenide, water phosphotransferase (EC 2.7.9.3), encoded by CAETHG_RS13960.

aminopropanol phosphate biosynthesis II
- H+ + L-2-Amino-acetoacetate -> CO2 + Aminoacetone in the cytosol_auto. L-2-amino-3-oxobutanoate decarboxylation (spontaneous), no gene assigned.

Cyanoamino acid metabolism
- L-Glutamate + L-3-Cyanoalanine <-> H2O + gamma-Glutamyl-beta-cyanoalanine in the cytosol_auto. (5-Glutamyl)-peptide:amino-acid 5-glutamyltransferase (EC 2.3.2.2), encoded by CAETHG_RS19790.

rubber biosynthesis
- Isopentenyldiphosphate + Farnesyldiphosphate -> diphosphate(4-) + trans,trans,cis-Geranylgeranyl diphosphate in the cytosol_auto. Farnesyl diphosphate:Isopentenyl diphosphate farnesyl transferase (EC 2.5.1.-), encoded by CAETHG_RS16640 or CAETHG_RS07000.

poly(ribitol phosphate) wall teichoic acid biosynthesis I (B. subtilis)
- UDP-N-acetyl-D-mannosamine + Undecaprenyl diphospho N-acetyl-glucosamine <-> UDP + N-Acetyl-beta-D-mannosaminyl-1,4-N-acetyl-D- glucosaminyldiphosphoundecaprenol in the cytosol_auto. UDP-N-acetyl-D-mannosamine:N-acetyl-beta-D- (EC 2.4.1.187), encoded by CAETHG_RS06245.

Naphthalene degradation
- Fumarate + 2-Methylnaphthalene -> Naphthyl-2-methyl-succinic acid in the cytosol_auto. rxn04712 (EC 4.1.99.-), encoded by CAETHG_RS05755 or CAETHG_RS03505.

ophiobolin F biosynthesis
- Isopentenyldiphosphate + Geranylgeranyl diphosphate -> diphosphate(4-) + pendp in the cytosol_auto. GGTT (EC 2.5.1.81), encoded by CAETHG_RS15870 or CAETHG_RS09090.

glycerol degradation I
- Glycerol [cytosol_auto] <-> Glycerol [extracellular]. glycerol transport in/out via diffusion reversible, encoded by CAETHG_RS16105.

molybdenum cofactor biosynthesis
- ATP [cytosol_auto] + H2O [cytosol_auto] + Molybdate [extracellular] -> ADP [cytosol_auto] + H+ [cytosol_auto] + Molybdate [cytosol_auto] + Phosphate [cytosol_auto]. molybdate transport via ABC system (EC 3.6.3.29, 3.A.1.8.-), encoded by CAETHG_RS12635.

long-chain fatty acid activation
- ATP + CoA + H+ + Myristic acid -> AMP + diphosphate(4-) + Myristoyl-CoA in the cytosol_auto. fatty-acid--CoA ligase (tetradecanoate) (EC 6.2.1.3), encoded by CAETHG_RS08635.
- ATP + CoA + H+ + ocdca -> AMP + diphosphate(4-) + strcoa in the cytosol_auto. fatty-acid--CoA ligase (octadecanoate) (EC 6.2.1.3), encoded by CAETHG_RS08635.

S-adenosyl-L-methionine cycle I
- S-Ribosylhomocysteine -> Homocysteine + 4-5-dihydroxy-2-3-pentanedione in the cytosol_auto. S-(5-deoxy-D-ribos-5-yl)-L-homocysteine homocysteine-lyase (EC 4.4.1.21), encoded by CAETHG_RS01960.

Lipoic acid metabolism
- ATP + H+ + Lipoate <-> diphosphate(4-) + Lipoyl-AMP in the cytosol_auto. ATP:lipoate adenylyltransferase (EC 2.7.7.63), encoded by CAETHG_RS05855 or CAETHG_RS14825.

enterobacterial common antigen biosynthesis
- UDP-N-acetylglucosamine + Undecaprenylphosphate <-> UMP + Undecaprenyl diphospho N-acetyl-glucosamine in the cytosol_auto. UDP-N-acetylglucosamine:undecaprenylphosphate N-acetylglucosamine -1-phosphate transferase (EC 2.7.8.33), encoded by CAETHG_RS11510.

superpathway of histidine, purine, and pyrimidine biosynthesis
- S-Dihydroorotate + Ubiquinone-8 -> Orotate + Ubiquinol-8 in the cytosol_auto. dihydoorotic acid dehydrogenase (quinone8) (EC 1.3.3.1, 1.3.5.2), encoded by CAETHG_RS07115 and CAETHG_RS07110.

mixed acid fermentation
- CO2 + H2 -> Formate + H+ in the cytosol_auto. Formate-hydrogen lyase, no gene assigned.

superpathway of methylglyoxal degradation
- D-Lactate + Ubiquinone-8 -> Pyruvate + Ubiquinol-8 in the cytosol_auto. D-lactate dehydrogenase (EC 1.1.-.-, 1.1.2.4, 1.1.5.-), encoded by CAETHG_RS05500.

aerobic respiration I (cytochrome c)
- Succinate + Ubiquinone-8 <-> Fumarate + Ubiquinol-8 in the cytosol_auto. succinate dehydrogenase (irreversible) (EC 1.3.5.1, 1.3.99.1), encoded by (CAETHG_RS01630 and CAETHG_RS01620) or CAETHG_RS14560 or CAETHG_RS04915 or CAETHG_RS01620.

ATP biosynthesis
- ADP [cytosol_auto] + 4 H+ [extracellular] + Phosphate [cytosol_auto] -> ATP [cytosol_auto] + H2O [cytosol_auto] + 3 H+ [cytosol_auto]. ATP synthase (four protons for one ATP) (EC 3.6.3.14, 7.1.2.2), encoded by CAETHG_RS11540 and CAETHG_RS11520 and CAETHG_RS11555 and CAETHG_RS11550 and CAETHG_RS11560.

superpathway of phospholipid biosynthesis I (bacteria)
- Glycerol-3-phosphate + strcoa -> CoA + 1-octadecanoyl-sn-glycerol 3-phosphate in the cytosol_auto. stearoyl-glycerol-3-phosphate O-acyltransferase (EC 2.3.1.15), encoded by CAETHG_RS16510.